Keratan sulfate synthesis in Homo sapiens
Subsystem of Context-specific HBEC model from Recon3D via FASTCORE (MSBIDynamics/HMPV-Host-VBOF), a genome-scale metabolic model of Homo sapiens. It holds 59 reactions and 21 genes.

- 2 Uridine-5'-Diphosphate-D-Galactose + Core 4 -> 2 Proton + 2 Uridine Diphosphate + Keratan Sulfate Ii Biosynthesis, Precursor 1 in the Golgi. Beta-N-Acetylglucosaminylglycopeptide Beta-1, 4-Galactosyltransferase, Golgi (EC 2.4.1.38), encoded by B4GALT3 or B4GALT2 or B4GALT2 or B4GALT1 or B4GALT5. PMID 10747980, 12512857, 1903938, 3094506, 3144273, 9405390, 9435216. Keratan sulfate II biosynthesis NCD
- Cytidine-5'-Monophosphate-N-Acetyl-Beta-Neuraminate + Keratan Sulfate Ii Biosynthesis, Precursor 1 -> Proton + Keratan Sulfate Ii Boisynthesis, Precursor 2 + Cytidine 5'-Monophosphate in the Golgi. Beta-Galactoside Alpha-2, 3-Sialyltransferase (EC 2.4.99.4), encoded by ST3GAL4 or ST3GAL1 or ST3GAL2 or ST3GAL1. PMID 10504389, 7901202, 8027041, 8288606, 8920913.
- Uridine-5'-Diphosphate-N-Acetyl-Alpha-D-Glucosamine + Keratan Sulfate Ii Boisynthesis, Precursor 2 -> Proton + Uridine Diphosphate + Keratan Sulfate Ii Biosynthesis, Precursor 3 in the Golgi. N-Acetyllactosaminide Beta-1, 3-N-Acetylglucosaminyltransferase, Golgi Apparatus (EC 2.4.1.149), encoded by B3GNT4 or B3GNT2 or B4GAT1 or QTGAL or B3GNT8 or B3GNT7 or B3GNT8 or B3GNT2 or B3GNT3. PMID 10747980, 11042166, 12061784, 12512857, 15560372, 15620693, 9405606.
- Uridine-5'-Diphosphate-D-Galactose + Keratan Sulfate Ii Biosynthesis, Precursor 3 -> Proton + Uridine Diphosphate + Keratan Sulfate Ii Biosynthesis, Precursor 4 in the Golgi. Beta-N-Acetylglucosaminylglycopeptide Beta-1, 4-Galactosyltransferase, Golgi (EC 2.4.1.38), encoded by B4GALT5 or B4GALT2 or B4GALT3 or B4GALT2 or B4GALT1. PMID 10747980, 12512857, 1903938, 3094506, 3144273, 9405390, 9435216. Keratan sulfate II biosynthesis NCD
- Uridine-5'-Diphosphate-N-Acetyl-Alpha-D-Glucosamine + Keratan Sulfate Ii Biosynthesis, Precursor 4 -> Proton + Uridine Diphosphate + Keratan Sulfate Ii Biosynthesis, Precursor 5 in the Golgi. N-Acetyllactosaminide Beta-1, 3-N-Acetylglucosaminyltransferase, Golgi Apparatus (EC 2.4.1.149), encoded by B3GNT2 or B4GAT1 or B3GNT2 or B3GNT8 or B3GNT7 or B3GNT8 or QTGAL or B3GNT4 or B3GNT3. PMID 10747980, 11042166, 12061784, 12512857, 15560372, 15620693, 9405606.
- Keratan Sulfate Ii Biosynthesis, Precursor 5 + 3'-Phosphoadenylyl Sulfate -> Proton + Keratan Sulfate Ii Biosynthesis, Precursor 6 + Adenosine 3,5-Bismonophosphate in the Golgi. Galactose/N-Acetylglucosamine 6-O-Sulfotransferase, Golgi Apparatus (EC 2.8.2.5), encoded by CHST5 or CHST2 or CHST5 or CHST4 or CHST6. PMID 10330415, 10491328, 10913333, 11278593, 12403612, 12855678, 9722682.
- Uridine-5'-Diphosphate-D-Galactose + Keratan Sulfate Ii Biosynthesis, Precursor 6 -> Proton + Uridine Diphosphate + Keratan Sulfate Ii Biosynthesis, Precursor 7 in the Golgi. Beta-N-Acetylglucosaminylglycopeptide Beta-1, 4-Galactosyltransferase, Golgi (EC 2.4.1.38), encoded by B4GALT3 or B4GALT1 or B4GALT2 or B4GALT2 or B4GALT5. PMID 10747980, 12512857, 1903938, 3094506, 3144273, 9405390, 9435216. Keratan sulfate II biosynthesis NCD
- Uridine-5'-Diphosphate-N-Acetyl-Alpha-D-Glucosamine + Keratan Sulfate Ii Biosynthesis, Precursor 7 -> Proton + Uridine Diphosphate + Keratan Sulfate Ii Biosynthesis, Precursor 8 in the Golgi. N-Acetyllactosaminide Beta-1, 3-N-Acetylglucosaminyltransferase, Golgi Apparatus (EC 2.4.1.149), encoded by B3GNT2 or B4GAT1 or B3GNT2 or B3GNT8 or B3GNT7 or B3GNT8 or QTGAL or B3GNT4 or B3GNT3. PMID 10747980, 11042166, 12061784, 12512857, 15560372, 15620693, 9405606.
- Keratan Sulfate Ii Biosynthesis, Precursor 8 + 3'-Phosphoadenylyl Sulfate -> Proton + Keratan Sulfate Ii Biosynthesis, Precursor 9 + Adenosine 3,5-Bismonophosphate in the Golgi. Galactose/N-Acetylglucosamine 6-O-Sulfotransferase, Golgi Apparatus (EC 2.8.2.5), encoded by CHST5 or CHST2 or CHST5 or CHST4 or CHST6. PMID 10330415, 10491328, 10913333, 11278593, 12403612, 12855678, 9722682.
- Uridine-5'-Diphosphate-D-Galactose + Keratan Sulfate Ii Biosynthesis, Precursor 9 -> Proton + Uridine Diphosphate + Keratan Sulfate Ii Biosynthesis, Precursor 10 in the Golgi. Beta-N-Acetylglucosaminylglycopeptide Beta-1, 4-Galactosyltransferase, Golgi (EC 2.4.1.38), encoded by B4GALT3 or B4GALT1 or B4GALT2 or B4GALT2 or B4GALT5. PMID 10747980, 12512857, 3094506, 3144273, 9405390, 9435216. Keratan sulfate II biosynthesis NCD
- Keratan Sulfate Ii Biosynthesis, Precursor 10 + 3'-Phosphoadenylyl Sulfate -> Proton + Adenosine 3,5-Bismonophosphate + Keratan Sulfate Ii (Core 4-Linked) in the Golgi. Galactose/N-Acetylglucosamine 6-O-Sulfotransferase, Golgi Apparatus (EC 2.8.2.5), encoded by CHST1 or CHST3. PMID 12403612, 8991509, 9405439, 9714738.
- Core 2 + Cytidine-5'-Monophosphate-N-Acetyl-Beta-Neuraminate -> Proton + Cytidine 5'-Monophosphate + Keratan Sulfate Ii Biosynthesis, Precursor 1 in the Golgi. Beta-Galactoside Alpha-2, 3-Sialyltransferase (Core 2) (EC 2.4.99.4), encoded by ST3GAL4 or ST3GAL1 or ST3GAL2 or ST3GAL1. PMID 10504389, 7901202, 8027041, 8288606, 8920913.
- Uridine-5'-Diphosphate-D-Galactose + Keratan Sulfate Ii Biosynthesis, Precursor 1 -> Proton + Uridine Diphosphate + Keratan Sulfate Ii Biosynthesis, Precursor 2 in the Golgi. Beta-N-Acetylglucosaminylglycopeptide Beta-1, 4-Galactosyltransferase, Golgi (EC 2.4.1.38), encoded by B4GALT3 or B4GALT1 or B4GALT2 or B4GALT2 or B4GALT5. PMID 12512857, 1903938, 3094506, 3144273, 9405390, 9435216. Keratan sulfate II biosynthesis NCD
- Uridine-5'-Diphosphate-N-Acetyl-Alpha-D-Glucosamine + Keratan Sulfate Ii Biosynthesis, Precursor 2 -> Proton + Uridine Diphosphate + Keratan Sulfate Ii Biosynthesis, Precursor 3 in the Golgi. N-Acetyllactosaminide Beta-1, 3-N-Acetylglucosaminyltransferase, Golgi Apparatus (EC 2.4.1.149), encoded by B4GAT1 or B3GNT2 or B3GNT7 or B3GNT8 or B3GNT8 or QTGAL or B3GNT3 or B3GNT2 or B3GNT4. PMID 10747980, 11042166, 12061784, 12512857, 15560372, 15620693, 9405606.
- Uridine-5'-Diphosphate-D-Galactose + Keratan Sulfate Ii Biosynthesis, Precursor 3 -> Proton + Uridine Diphosphate + Keratan Sulfate Ii Biosynthesis, Precursor 4 in the Golgi. Beta-N-Acetylglucosaminylglycopeptide Beta-1, 4-Galactosyltransferase, Golgi (EC 2.4.1.38), encoded by B4GALT3 or B4GALT1 or B4GALT2 or B4GALT2 or B4GALT5. PMID 12512857, 1903938, 3094506, 3144273, 9405390, 9435216. Keratan sulfate II biosynthesis NCD
- Uridine-5'-Diphosphate-N-Acetyl-Alpha-D-Glucosamine + Keratan Sulfate Ii Biosynthesis, Precursor 4 -> Proton + Uridine Diphosphate + Keratan Sulfate Ii Biosynthesis, Precursor 5 in the Golgi. N-Acetyllactosaminide Beta-1, 3-N-Acetylglucosaminyltransferase, Golgi Apparatus (EC 2.4.1.149), encoded by B3GNT4 or B3GNT8 or B4GAT1 or QTGAL or B3GNT8 or B3GNT7 or B3GNT3 or B3GNT2 or B3GNT2. PMID 10747980, 11042166, 12061784, 12512857, 15560372, 15620693, 9405606.
- Keratan Sulfate Ii Biosynthesis, Precursor 5 + 3'-Phosphoadenylyl Sulfate -> Proton + Keratan Sulfate Ii Biosynthesis, Precursor 6 + Adenosine 3,5-Bismonophosphate in the Golgi. Galactose/N-Acetylglucosamine 6-O-Sulfotransferase, Golgi Apparatus (EC 3.1.6.12), encoded by CHST5 or CHST2 or CHST5 or CHST4 or CHST6. PMID 10330415, 10491328, 10913333, 11278593, 12403612, 12855678, 9722682.
- Uridine-5'-Diphosphate-D-Galactose + Keratan Sulfate Ii Biosynthesis, Precursor 6 -> Proton + Uridine Diphosphate + Keratan Sulfate Ii Biosynthesis, Precursor 7 in the Golgi. Beta-N-Acetylglucosaminylglycopeptide Beta-1, 4-Galactosyltransferase, Golgi (EC 2.4.1.38), encoded by B4GALT3 or B4GALT1 or B4GALT2 or B4GALT2 or B4GALT5. PMID 12512857, 1903938, 3094506, 3144273, 9405390, 9435216. Keratan sulfate II biosynthesis NCD
- Uridine-5'-Diphosphate-N-Acetyl-Alpha-D-Glucosamine + Keratan Sulfate Ii Biosynthesis, Precursor 7 -> Proton + Uridine Diphosphate + Keratan Sulfate Ii Biosynthesis, Precursor 8 in the Golgi. N-Acetyllactosaminide Beta-1, 3-N-Acetylglucosaminyltransferase, Golgi Apparatus (EC 2.4.1.149), encoded by B3GNT3 or B4GAT1 or B3GNT8 or B3GNT2 or B3GNT4 or B3GNT8 or B3GNT2 or B3GNT7 or QTGAL. PMID 10747980, 11042166, 12061784, 12512857, 15560372, 15620693, 9405606.
- Keratan Sulfate Ii Biosynthesis, Precursor 8 + 3'-Phosphoadenylyl Sulfate -> Proton + Keratan Sulfate Ii Biosynthesis, Precursor 9 + Adenosine 3,5-Bismonophosphate in the Golgi. Galactose/N-Acetylglucosamine 6-O-Sulfotransferase, Golgi Apparatus, encoded by CHST5 or CHST2 or CHST5 or CHST4 or CHST6. PMID 10330415, 10491328, 10913333, 11278593, 12403612, 12855678, 9722682.
- Uridine-5'-Diphosphate-D-Galactose + Keratan Sulfate Ii Biosynthesis, Precursor 9 -> Proton + Uridine Diphosphate + Keratan Sulfate Ii Biosynthesis, Precursor 10 in the Golgi. Beta-N-Acetylglucosaminylglycopeptide Beta-1, 4-Galactosyltransferase, Golgi (EC 2.4.1.38), encoded by B4GALT5 or B4GALT1 or B4GALT2 or B4GALT2 or B4GALT3. PMID 12512857, 1903938, 3094506, 3144273, 9405390, 9435216. Keratan sulfate II biosynthesis NCD
- Keratan Sulfate Ii Biosynthesis, Precursor 10 + 3'-Phosphoadenylyl Sulfate -> Proton + Adenosine 3,5-Bismonophosphate + Keratan Sulfate Ii (Core 2-Linked) in the Golgi. Galactose/N-Acetylglucosamine 6-O-Sulfotransferase, Golgi Apparatus, encoded by CHST1 or CHST3. PMID 12403612, 8991509, 9405439, 9714738.
- Cytidine-5'-Monophosphate-N-Acetyl-Beta-Neuraminate + {[Galactosyl-(1,4)-N-Acetyl-Glucosaminyl-(1,2)-Mannosyl-(1,3)-],[N-Acetyl-Glucosaminyl-(1,2)-Mannosyl-(1,6)-]Mannosyl-(1,4)-N-Acetyl-Glucosaminyl-(1,4)-[Fucosyl-(1,6)]-N-Acetyl-Glucosaminyl}Asparagine -> Proton + Keratan Sulfate I Biosynthesis, Precursor 1 + Cytidine 5'-Monophosphate in the Golgi. Beta-Galactoside Alpha-2, 3-Sialyltransferase (Complex N-Glycan) (EC 2.4.99.6), encoded by ST3GAL3 or ST3GAL3 or ST3GAL3 or ST3GAL3 or ST3GAL3 or ST3GAL3 or ST3GAL3 or ST3GAL3 or ST3GAL3 or ST3GAL3 or ST3GAL3. PMID 8333853.
- Uridine-5'-Diphosphate-N-Acetyl-Alpha-D-Glucosamine + Keratan Sulfate I Biosynthesis, Precursor 1 -> Proton + Uridine Diphosphate + Keratan Sulfate I Biosynthesis, Precursor 2 in the Golgi. N-Acetyllactosaminide Beta-1, 3-N-Acetylglucosaminyltransferase, Golgi Apparatus (EC 2.4.1.149), encoded by B4GAT1 or B3GNT2 or B3GNT7 or B3GNT3 or B3GNT8 or QTGAL or B3GNT8 or B3GNT2 or B3GNT4. PMID 10747980, 11042166, 12061784, 12512857, 15560372, 15620693, 9405606.
- Uridine-5'-Diphosphate-D-Galactose + Keratan Sulfate I Biosynthesis, Precursor 2 -> Proton + Uridine Diphosphate + Keratan Sulfate I Biosynthesis, Precursor 3 in the Golgi. Beta-N-Acetylglucosaminylglycopeptide Beta-1, 4-Galactosyltransferase, Golgi (EC 2.4.1.38), encoded by B4GALT3 or B4GALT1 or B4GALT2 or B4GALT2 or B4GALT5. PMID 12512857, 1903938, 3094506, 3144273, 9405390, 9435216. Keratan sulfate I biosynthesis NCD
- Uridine-5'-Diphosphate-N-Acetyl-Alpha-D-Glucosamine + Keratan Sulfate I Biosynthesis, Precursor 3 -> Proton + Uridine Diphosphate + Keratan Sulfate I Biosynthesis, Precursor 4 in the Golgi. N-Acetyllactosaminide Beta-1, 3-N-Acetylglucosaminyltransferase, Golgi Apparatus (EC 2.4.1.149), encoded by B3GNT4 or B3GNT8 or B4GAT1 or QTGAL or B3GNT8 or B3GNT7 or B3GNT3 or B3GNT2 or B3GNT2. PMID 10747980, 11042166, 12061784, 12512857, 15560372, 15620693, 9405606.
- Keratan Sulfate I Biosynthesis, Precursor 4 + 3'-Phosphoadenylyl Sulfate -> Proton + Keratan Sulfate I Biosynthesis, Precursor 5 + Adenosine 3,5-Bismonophosphate in the Golgi. Galactose/N-Acetylglucosamine 6-O-Sulfotransferase, Golgi Apparatus, encoded by CHST5 or CHST2 or CHST5 or CHST4 or CHST6. PMID 10330415, 10491328, 10913333, 11278593, 12403612, 12855678, 9722682.
- Uridine-5'-Diphosphate-D-Galactose + Keratan Sulfate I Biosynthesis, Precursor 5 -> Proton + Uridine Diphosphate + Keratan Sulfate I Biosynthesis, Precursor 6 in the Golgi. Beta-N-Acetylglucosaminylglycopeptide Beta-1, 4-Galactosyltransferase, Golgi (EC 2.4.1.38), encoded by B4GALT2 or B4GALT3 or B4GALT1 or B4GALT5 or B4GALT2. PMID 12512857, 1903938, 3094506, 3144273, 9405390, 9435216. Keratan sulfate I biosynthesis NCD
- Uridine-5'-Diphosphate-N-Acetyl-Alpha-D-Glucosamine + Keratan Sulfate I Biosynthesis, Precursor 6 -> Proton + Uridine Diphosphate + Keratan Sulfate I Biosynthesis, Precursor 7 in the Golgi. N-Acetyllactosaminide Beta-1, 3-N-Acetylglucosaminyltransferase, Golgi Apparatus (EC 2.4.1.149), encoded by B3GNT4 or B3GNT8 or B4GAT1 or QTGAL or B3GNT8 or B3GNT7 or B3GNT3 or B3GNT2 or B3GNT2. PMID 10747980, 11042166, 12061784, 12512857, 15560372, 15620693, 9405606.
- Keratan Sulfate I Biosynthesis, Precursor 7 + 3'-Phosphoadenylyl Sulfate -> Proton + Keratan Sulfate I Biosynthesis, Precursor 8 + Adenosine 3,5-Bismonophosphate in the Golgi. Galactose/N-Acetylglucosamine 6-O-Sulfotransferase, Golgi Apparatus, encoded by CHST5 or CHST2 or CHST5 or CHST4 or CHST6. PMID 10330415, 10491328, 10913333, 11278593, 12403612, 12855678, 9722682.
- Uridine-5'-Diphosphate-D-Galactose + Keratan Sulfate I Biosynthesis, Precursor 8 -> Proton + Uridine Diphosphate + Keratan Sulfate I Biosynthesis, Precursor 9 in the Golgi. Beta-N-Acetylglucosaminylglycopeptide Beta-1, 4-Galactosyltransferase, Golgi (EC 2.4.1.38), encoded by B4GALT3 or B4GALT1 or B4GALT2 or B4GALT2 or B4GALT5. PMID 12512857, 1903938, 3094506, 3144273, 9405390, 9435216. Keratan sulfate I biosynthesis NCD
- Uridine-5'-Diphosphate-N-Acetyl-Alpha-D-Glucosamine + Keratan Sulfate I Biosynthesis, Precursor 9 -> Proton + Uridine Diphosphate + Keratan Sulfate I Biosynthesis, Precursor 10 in the Golgi. N-Acetyllactosaminide Beta-1, 3-N-Acetylglucosaminyltransferase, Golgi Apparatus (EC 2.4.1.149), encoded by B3GNT4 or B3GNT8 or B4GAT1 or QTGAL or B3GNT8 or B3GNT7 or B3GNT3 or B3GNT2 or B3GNT2. PMID 10747980, 11042166, 12061784, 12512857, 15560372, 15620693, 9405606.
- Keratan Sulfate I Biosynthesis, Precursor 10 + 3'-Phosphoadenylyl Sulfate -> Proton + Keratan Sulfate I Biosynthesis, Precursor 11 + Adenosine 3,5-Bismonophosphate in the Golgi. Galactose/N-Acetylglucosamine 6-O-Sulfotransferase, Golgi Apparatus, encoded by CHST5 or CHST2 or CHST5 or CHST4 or CHST6. PMID 10330415, 10491328, 10913333, 11278593, 12403612, 12855678, 9722682.
- Uridine-5'-Diphosphate-D-Galactose + Keratan Sulfate I Biosynthesis, Precursor 11 -> Proton + Uridine Diphosphate + Keratan Sulfate I Biosynthesis, Precursor 12 in the Golgi. Beta-N-Acetylglucosaminylglycopeptide Beta-1, 4-Galactosyltransferase, Golgi (EC 2.4.1.38), encoded by B4GALT3 or B4GALT1 or B4GALT2 or B4GALT2 or B4GALT5. PMID 12512857, 1903938, 3094506, 3144273, 9405390, 9435216. Keratan sulfate I biosynthesis NCD
- Uridine-5'-Diphosphate-N-Acetyl-Alpha-D-Glucosamine + Keratan Sulfate I Biosynthesis, Precursor 12 -> Proton + Uridine Diphosphate + Keratan Sulfate I Biosynthesis, Precursor 13 in the Golgi. N-Acetyllactosaminide Beta-1, 3-N-Acetylglucosaminyltransferase, Golgi Apparatus (EC 2.4.1.149), encoded by B3GNT4 or B3GNT8 or B4GAT1 or QTGAL or B3GNT8 or B3GNT7 or B3GNT3 or B3GNT2 or B3GNT2. PMID 10747980, 11042166, 12061784, 12512857, 15560372, 15620693, 9405606.
- Keratan Sulfate I Biosynthesis, Precursor 13 + 3'-Phosphoadenylyl Sulfate -> Proton + Keratan Sulfate I Biosynthesis, Precursor 14 + Adenosine 3,5-Bismonophosphate in the Golgi. Galactose/N-Acetylglucosamine 6-O-Sulfotransferase, Golgi Apparatus, encoded by CHST5 or CHST2 or CHST5 or CHST4 or CHST6. PMID 10330415, 10491328, 10913333, 11278593, 12403612, 12855678, 9722682.
- Uridine-5'-Diphosphate-D-Galactose + Keratan Sulfate I Biosynthesis, Precursor 14 -> Proton + Uridine Diphosphate + Keratan Sulfate I Biosynthesis, Precursor 15 in the Golgi. Beta-N-Acetylglucosaminylglycopeptide Beta-1, 4-Galactosyltransferase, Golgi (EC 2.4.1.38), encoded by B4GALT5 or B4GALT1 or B4GALT3 or B4GALT2 or B4GALT2. PMID 12512857, 1903938, 3094506, 3144273, 9405390, 9435216. Keratan sulfate I biosynthesis NCD
- Uridine-5'-Diphosphate-N-Acetyl-Alpha-D-Glucosamine + Keratan Sulfate I Biosynthesis, Precursor 15 -> Proton + Uridine Diphosphate + Keratan Sulfate I Biosynthesis, Precursor 16 in the Golgi. N-Acetyllactosaminide Beta-1, 3-N-Acetylglucosaminyltransferase, Golgi Apparatus (EC 2.4.1.149), encoded by QTGAL or B3GNT4 or B3GNT3 or B3GNT8 or B3GNT2 or B3GNT8 or B3GNT2 or B4GAT1 or B3GNT7. PMID 10747980, 11042166, 12061784, 12512857, 15560372, 15620693, 9405606.
- Keratan Sulfate I Biosynthesis, Precursor 16 + 3'-Phosphoadenylyl Sulfate -> Proton + Keratan Sulfate I Biosynthesis, Precursor 17 + Adenosine 3,5-Bismonophosphate in the Golgi. Galactose/N-Acetylglucosamine 6-O-Sulfotransferase, Golgi Apparatus, encoded by CHST5 or CHST2 or CHST5 or CHST4 or CHST6. PMID 10330415, 10491328, 10913333, 11278593, 12403612, 12855678, 9722682.
- Uridine-5'-Diphosphate-D-Galactose + Keratan Sulfate I Biosynthesis, Precursor 17 -> Proton + Uridine Diphosphate + Keratan Sulfate I Biosynthesis, Precursor 18 in the Golgi. Beta-N-Acetylglucosaminylglycopeptide Beta-1, 4-Galactosyltransferase, Golgi (EC 2.4.1.38), encoded by B4GALT3 or B4GALT2 or B4GALT2 or B4GALT1 or B4GALT5. PMID 12512857, 1903938, 3094506, 3144273, 9405390, 9435216. Keratan sulfate I biosynthesis NCD
- Uridine-5'-Diphosphate-N-Acetyl-Alpha-D-Glucosamine + Keratan Sulfate I Biosynthesis, Precursor 18 -> Proton + Uridine Diphosphate + Keratan Sulfate I Biosynthesis, Precursor 19 in the Golgi. N-Acetyllactosaminide Beta-1, 3-N-Acetylglucosaminyltransferase, Golgi Apparatus (EC 2.4.1.149), encoded by B3GNT4 or B3GNT2 or B4GAT1 or QTGAL or B3GNT8 or B3GNT7 or B3GNT8 or B3GNT3 or B3GNT2. PMID 10747980, 11042166, 12061784, 12512857, 15560372, 15620693, 9405606.
- Keratan Sulfate I Biosynthesis, Precursor 19 + 3'-Phosphoadenylyl Sulfate -> Proton + Keratan Sulfate I Biosynthesis, Precursor 20 + Adenosine 3,5-Bismonophosphate in the Golgi. Galactose/N-Acetylglucosamine 6-O-Sulfotransferase, Golgi Apparatus (EC 2.8.2.17), encoded by CHST5 or CHST2 or CHST5 or CHST4 or CHST6. PMID 10330415, 10491328, 10913333, 11278593, 12403612, 12855678, 9722682.
- Uridine-5'-Diphosphate-D-Galactose + Keratan Sulfate I Biosynthesis, Precursor 20 -> Proton + Uridine Diphosphate + Keratan Sulfate I Biosynthesis, Precursor 21 in the Golgi. Beta-N-Acetylglucosaminylglycopeptide Beta-1, 4-Galactosyltransferase, Golgi (EC 2.4.1.38), encoded by B4GALT3 or B4GALT1 or B4GALT2 or B4GALT2 or B4GALT5. PMID 12512857, 1903938, 3094506, 3144273, 9405390, 9435216. Keratan sulfate I biosynthesis NCD
- Uridine-5'-Diphosphate-N-Acetyl-Alpha-D-Glucosamine + Keratan Sulfate I Biosynthesis, Precursor 21 -> Proton + Uridine Diphosphate + Keratan Sulfate I Biosynthesis, Precursor 22 in the Golgi. N-Acetyllactosaminide Beta-1, 3-N-Acetylglucosaminyltransferase, Golgi Apparatus (EC 2.4.1.149), encoded by B3GNT4 or B3GNT8 or B4GAT1 or QTGAL or B3GNT8 or B3GNT7 or B3GNT3 or B3GNT2 or B3GNT2. PMID 10747980, 11042166, 12061784, 12512857, 15560372, 15620693, 9405606.
- Keratan Sulfate I Biosynthesis, Precursor 22 + 3'-Phosphoadenylyl Sulfate -> Proton + Keratan Sulfate I Biosynthesis, Precursor 23 + Adenosine 3,5-Bismonophosphate in the Golgi. Galactose/N-Acetylglucosamine 6-O-Sulfotransferase, Golgi Apparatus (EC 2.8.2.23), encoded by CHST5 or CHST2 or CHST5 or CHST4 or CHST6. PMID 10330415, 10491328, 10913333, 11278593, 12403612, 12855678, 9722682.
- Uridine-5'-Diphosphate-D-Galactose + Keratan Sulfate I Biosynthesis, Precursor 23 -> Proton + Uridine Diphosphate + Keratan Sulfate I Biosynthesis, Precursor 24 in the Golgi. Beta-N-Acetylglucosaminylglycopeptide Beta-1, 4-Galactosyltransferase, Golgi (EC 2.4.1.38), encoded by B4GALT3 or B4GALT1 or B4GALT2 or B4GALT2 or B4GALT5. PMID 12512857, 1903938, 3094506, 3144273, 9405390, 9435216. Keratan sulfate I biosynthesis NCD
- Uridine-5'-Diphosphate-N-Acetyl-Alpha-D-Glucosamine + Keratan Sulfate I Biosynthesis, Precursor 24 -> Proton + Uridine Diphosphate + Keratan Sulfate I Biosynthesis, Precursor 25 in the Golgi. N-Acetyllactosaminide Beta-1, 3-N-Acetylglucosaminyltransferase, Golgi Apparatus (EC 2.4.1.149), encoded by B3GNT4 or B3GNT8 or B4GAT1 or QTGAL or B3GNT8 or B3GNT7 or B3GNT3 or B3GNT2 or B3GNT2. PMID 10747980, 11042166, 12061784, 12512857, 15560372, 15620693, 9405606.
- Keratan Sulfate I Biosynthesis, Precursor 25 + 3'-Phosphoadenylyl Sulfate -> Proton + Keratan Sulfate I Biosynthesis, Precursor 26 + Adenosine 3,5-Bismonophosphate in the Golgi. Galactose/N-Acetylglucosamine 6-O-Sulfotransferase, Golgi Apparatus (EC 3.1.6.15), encoded by CHST5 or CHST2 or CHST5 or CHST4 or CHST6. PMID 10330415, 10491328, 10913333, 11278593, 12403612, 12855678, 9722682.
- Uridine-5'-Diphosphate-D-Galactose + Keratan Sulfate I Biosynthesis, Precursor 26 -> Proton + Uridine Diphosphate + Keratan Sulfate I Biosynthesis, Precursor 27 in the Golgi. Beta-N-Acetylglucosaminylglycopeptide Beta-1, 4-Galactosyltransferase, Golgi (EC 2.4.1.38), encoded by B4GALT3 or B4GALT2 or B4GALT2 or B4GALT1 or B4GALT5. PMID 12512857, 1903938, 3094506, 3144273, 9405390, 9435216. Keratan sulfate I biosynthesis NCD
- Uridine-5'-Diphosphate-N-Acetyl-Alpha-D-Glucosamine + Keratan Sulfate I Biosynthesis, Precursor 27 -> Proton + Uridine Diphosphate + Keratan Sulfate I Biosynthesis, Precursor 28 in the Golgi. N-Acetyllactosaminide Beta-1, 3-N-Acetylglucosaminyltransferase, Golgi Apparatus (EC 2.4.1.149), encoded by B3GNT4 or B3GNT8 or B4GAT1 or QTGAL or B3GNT8 or B3GNT7 or B3GNT3 or B3GNT2 or B3GNT2. PMID 10747980, 11042166, 12061784, 12512857, 15560372, 15620693, 9405606.
- Keratan Sulfate I Biosynthesis, Precursor 28 + 3'-Phosphoadenylyl Sulfate -> Proton + Keratan Sulfate I Biosynthesis, Precursor 29 + Adenosine 3,5-Bismonophosphate in the Golgi. Galactose/N-Acetylglucosamine 6-O-Sulfotransferase, Golgi Apparatus (EC 3.1.6.15), encoded by CHST5 or CHST2 or CHST4 or CHST6 or CHST5. PMID 10330415, 10491328, 10913333, 11278593, 12403612, 12855678, 9722682.
- Uridine-5'-Diphosphate-D-Galactose + Keratan Sulfate I Biosynthesis, Precursor 29 -> Proton + Uridine Diphosphate + Keratan Sulfate I Biosynthesis, Precursor 30 in the Golgi. Beta-N-Acetylglucosaminylglycopeptide Beta-1, 4-Galactosyltransferase, Golgi (EC 2.4.1.38), encoded by B4GALT3 or B4GALT1 or B4GALT2 or B4GALT2 or B4GALT5. PMID 12512857, 1903938, 3094506, 3144273, 9405390, 9435216. Keratan sulfate I biosynthesis NCD
- Uridine-5'-Diphosphate-N-Acetyl-Alpha-D-Glucosamine + Keratan Sulfate I Biosynthesis, Precursor 30 -> Proton + Uridine Diphosphate + Keratan Sulfate I Biosynthesis, Precursor 31 in the Golgi. N-Acetyllactosaminide Beta-1, 3-N-Acetylglucosaminyltransferase, Golgi Apparatus (EC 2.4.1.149), encoded by B3GNT4 or B3GNT8 or B4GAT1 or QTGAL or B3GNT8 or B3GNT7 or B3GNT3 or B3GNT2 or B3GNT2. PMID 10747980, 11042166, 12061784, 12512857, 15560372, 15620693, 9405606.
- Keratan Sulfate I Biosynthesis, Precursor 31 + 3'-Phosphoadenylyl Sulfate -> Proton + Keratan Sulfate I Biosynthesis, Precursor 32 + Adenosine 3,5-Bismonophosphate in the Golgi. Galactose/N-Acetylglucosamine 6-O-Sulfotransferase, Golgi Apparatus (EC 3.1.6.15), encoded by CHST6 or CHST4 or CHST5 or CHST5 or CHST2. PMID 10330415, 10491328, 10913333, 11278593, 12403612, 12855678, 9722682.
- Uridine-5'-Diphosphate-D-Galactose + Keratan Sulfate I Biosynthesis, Precursor 32 -> Proton + Uridine Diphosphate + Keratan Sulfate I Biosynthesis, Precursor 33 in the Golgi. Beta-N-Acetylglucosaminylglycopeptide Beta-1, 4-Galactosyltransferase, Golgi (EC 2.4.1.38), encoded by B4GALT3 or B4GALT1 or B4GALT2 or B4GALT2 or B4GALT5. PMID 12512857, 1903938, 3094506, 3144273, 9405390, 9435216. Keratan sulfate I biosynthesis NCD
- Uridine-5'-Diphosphate-N-Acetyl-Alpha-D-Glucosamine + Keratan Sulfate I Biosynthesis, Precursor 33 -> Proton + Uridine Diphosphate + Keratan Sulfate I Biosynthesis, Precursor 34 in the Golgi. N-Acetyllactosaminide Beta-1, 3-N-Acetylglucosaminyltransferase, Golgi Apparatus (EC 2.4.1.149), encoded by B3GNT4 or B3GNT8 or B4GAT1 or QTGAL or B3GNT8 or B3GNT7 or B3GNT3 or B3GNT2 or B3GNT2. PMID 10747980, 11042166, 12061784, 12512857, 15560372, 15620693, 9405606.
- Keratan Sulfate I Biosynthesis, Precursor 34 + 3'-Phosphoadenylyl Sulfate -> Proton + Keratan Sulfate I Biosynthesis, Precursor 35 + Adenosine 3,5-Bismonophosphate in the Golgi. Galactose/N-Acetylglucosamine 6-O-Sulfotransferase, Golgi Apparatus (EC 2.8.2.5), encoded by CHST5 or CHST2 or CHST5 or CHST4 or CHST6. PMID 10330415, 10491328, 10913333, 11278593, 12403612, 12855678, 9722682.
- Uridine-5'-Diphosphate-D-Galactose + Keratan Sulfate I Biosynthesis, Precursor 35 -> Proton + Uridine Diphosphate + Keratan Sulfate I Biosynthesis, Precursor 36 in the Golgi. Beta-N-Acetylglucosaminylglycopeptide Beta-1, 4-Galactosyltransferase, Golgi (EC 2.4.1.38), encoded by B4GALT3 or B4GALT2 or B4GALT2 or B4GALT1 or B4GALT5. PMID 12512857, 1903938, 3094506, 3144273, 9405390, 9435216. Keratan sulfate I biosynthesis NCD
- Keratan Sulfate I Biosynthesis, Precursor 36 + 3'-Phosphoadenylyl Sulfate -> Proton + Adenosine 3,5-Bismonophosphate + Keratan Sulfate I in the Golgi. Galactose/N-Acetylglucosamine 6-O-Sulfotransferase, Golgi Apparatus (EC 2.8.2.5), encoded by CHST1 or CHST3. PMID 12403612, 8991509, 9405439, 9714738.